One subsystem of AGORA2 Streptococcus mutans AC4446, a genome-scale metabolic model of Streptococcus mutans AC4446, version 2.01: 18 reactions and 3 genes.

1. Hydrolysis of L-alanyl-L-aspartate, EC 3.4.11.23
   L-alanyl-L-aspartate + H2O <-> L-alanine + L-aspartate  (cytosol)
   Genes: (I6L88_RS01955 or D819_RS03040) or D819_RS02230

2. Hydrolysis of L-alanyl-L-glutamine, EC 3.4.11.23
   L-alanyl-L-glutamine + H2O <-> L-alanine + L-glutamine  (cytosol)
   Genes: (D819_RS03040 or I6L88_RS01955) or D819_RS02230

3. Hydrolysis of L-alanyl-L-glutamate, EC 3.4.11.23
   L-alanyl-L-glutamate + H2O <-> L-alanine + L-glutamate  (cytosol)
   Genes: (I6L88_RS01955 or D819_RS03040) or D819_RS02230

4. Hydrolysis of L-alanylglycine, EC 3.4.11.23
   L-alanylglycine + H2O <-> L-alanine + Glycine  (cytosol)
   Genes: (I6L88_RS01955 or D819_RS03040) or D819_RS02230

5. Hydrolysis of L-alanyl-L-histidine, EC 3.4.11.23
   L-alanyl-L-histidine + H2O <-> L-alanine + L-histidine  (cytosol)
   Genes: (I6L88_RS01955 or D819_RS03040) or D819_RS02230

6. Hydrolysis of L-alanyl-L-leucine, EC 3.4.11.23
   L-alanyl-L-leucine + H2O <-> L-alanine + L-leucine  (cytosol)
   Genes: (I6L88_RS01955 or D819_RS03040) or D819_RS02230

7. Hydrolysis of L-alanyl-L-threonine, EC 3.4.11.23
   L-alanyl-L-threonine + H2O <-> L-alanine + L-threonine  (cytosol)
   Genes: (D819_RS03040 or I6L88_RS01955) or D819_RS02230

8. Hydrolysis of L-methionyl-L-alanine, EC 3.4.11.23
   H2O + L-methionyl-L-alanine <-> L-alanine + L-methionine  (cytosol)
   Genes: (D819_RS03040 or I6L88_RS01955) or D819_RS02230

9. Hydrolysis of Glycyl-L-methionine, EC 3.4.11.23
   Glycyl-L-methionine + H2O <-> Glycine + L-methionine  (cytosol)
   Genes: (D819_RS03040 or I6L88_RS01955) or D819_RS02230

10. Hydrolysis of Glycyl-L-asparagine, EC 3.4.11.23
   Glycyl-L-asparagine + H2O <-> L-asparagine + Glycine  (cytosol)
   Genes: (D819_RS03040 or I6L88_RS01955) or D819_RS02230

11. Hydrolysis of Glycyl-L-aspartate, EC 3.4.11.23
   Glycyl-L-aspartate + H2O <-> L-aspartate + Glycine  (cytosol)
   Genes: (D819_RS03040 or I6L88_RS01955) or D819_RS02230

12. Hydrolysis of Glycyl-L-glutamine, EC 3.4.11.23
   Glycyl-L-glutamine + H2O <-> L-glutamine + Glycine  (cytosol)
   Genes: (I6L88_RS01955 or D819_RS03040) or D819_RS02230

13. Hydrolysis of Glycyl-L-glutamate, EC 3.4.11.23
   Glycyl-L-glutamate + H2O <-> L-glutamate + Glycine  (cytosol)
   Genes: (I6L88_RS01955 or D819_RS03040) or D819_RS02230

14. Hydrolysis of Glycylleucine, EC 3.4.11.2
   Glycylleucine + H2O <-> Glycine + L-leucine  (cytosol)
   Genes: (D819_RS03040 or I6L88_RS01955) or D819_RS02230

15. Hydrolysis of Glycylphenylalanine, EC 3.4.11.2
   Glycylphenylalanine + H2O <-> Glycine + L-phenylalanine  (cytosol)
   Genes: (I6L88_RS01955 or D819_RS03040) or D819_RS02230

16. Hydrolysis of Prolylglycine, EC 3.4.13.18
   Glycylproline + H2O <-> Glycine + L-proline  (cytosol)
   Genes: (I6L88_RS01955 or D819_RS03040) or D819_RS02230

17. Hydrolysis of Glycyl-L-tyrosine, EC 3.4.11.23
   Glycyl-L-tyrosine + H2O <-> Glycine + L-tyrosine  (cytosol)
   Genes: (I6L88_RS01955 or D819_RS03040) or D819_RS02230

18. Gly-Cys aminopeptidase
   Gly-Cys + H2O -> L-cysteine + Glycine  (cytosol)
   Genes: (D819_RS03040 or I6L88_RS01955) or D819_RS02230

Subsystem: Peptide metabolism